iNcer (maureencarey/paradigm), a genome-scale metabolic model of an organism or community that the file does not name: subsystems with one or two reactions
The model file names no subsystems; reactions are grouped by the subsystem or pathway that their identifiers have in BiGG, VMH, KEGG or MetaCyc, so a group may be only a fragment of its pathway.

Biomass and maintenance functions
- ATP + H2O => ADP + H+ + Phosphate in the cytoplasm. Nucleoside-triphosphatase (ATP) (EC 3.6.3.3, 3.6.3.38, 3.6.3.28, 3.6.3.21, 3.6.3.32, 3.6.3.34, 3.6.3.31, 3.6.3.20, 3.6.3.47, 3.6.3.41, 3.6.4.3, 3.6.4.7, 3.6.3.51, 3.6.4.1, 3.6.4.11, 3.6.3.6, 3.6.3.26, 3.6.3.7, 3.6.3.4, 3.6.3.49, 3.6.4.6, 3.6.4.9, 3.6.3.11, 3.6.1.3, 3.6.3.22, 3.6.3.5, 3.6.3.29, 3.6.3.18, 3.6.3.42, 3.6.3.17, 3.6.3.44, 3.6.3.19, 3.6.3.2, 3.6.3.25, 3.6.3.14, 3.6.4.8, 3.6.3.43, 3.6.3.30, 3.6.3.23, 3.6.3.8, 3.6.3.37, 3.6.3.15, 3.6.3.48, 3.6.3.36, 3.6.3.12, 3.6.4.4, 3.6.3.27, 3.6.3.24, 3.6.3.52, 3.6.3.1, 3.6.4.5, 3.6.3.54, 3.6.3.39, 3.6.1.8, 3.6.4.13, 3.6.3.10, 3.6.3.16, 3.6.1.15, 3.6.1.5, 3.6.4.2, 3.6.3.33, 3.6.3.50, 3.6.3.35, 3.6.4.12, 3.6.3.9, 3.6.3.40, 3.6.4.10, 3.6.3.53, 3.6.3.46), no gene assigned.
- ATP + H2O => ADP + H+ + Phosphate in the cytoplasm. ATP maintenance requirement (EC 3.6.3.3, 3.6.3.38, 3.6.3.28, 3.6.3.21, 3.6.3.32, 3.6.3.34, 3.6.3.31, 3.6.3.20, 3.6.3.47, 3.6.3.41, 3.6.4.3, 3.6.4.7, 3.6.3.51, 3.6.4.1, 3.6.4.11, 3.6.3.6, 3.6.3.26, 3.6.3.7, 3.6.3.4, 3.6.3.49, 3.6.4.6, 3.6.4.9, 3.6.3.11, 3.6.1.3, 3.6.3.22, 3.6.3.5, 3.6.3.29, 3.6.3.18, 3.6.3.42, 3.6.3.17, 3.6.3.44, 3.6.3.19, 3.6.3.2, 3.6.3.25, 3.6.3.14, 3.6.4.8, 3.6.3.43, 3.6.3.30, 3.6.3.23, 3.6.3.8, 3.6.3.37, 3.6.3.15, 3.6.3.48, 3.6.3.36, 3.6.3.12, 3.6.4.4, 3.6.3.27, 3.6.3.24, 3.6.3.52, 3.6.3.1, 3.6.4.5, 3.6.3.54, 3.6.3.39, 3.6.1.8, 3.6.4.13, 3.6.3.10, 3.6.3.16, 3.6.1.15, 3.6.1.5, 3.6.4.2, 3.6.3.33, 3.6.3.50, 3.6.3.35, 3.6.4.12, 3.6.3.9, 3.6.3.40, 3.6.4.10, 3.6.3.53, 3.6.3.46), encoded by AAJ76_10003323 or AAJ76_4900027520 or AAJ76_770006826 or AAJ76_840002535.

Aminosugars metabolism
- Acetyl-CoA + D-Glucosamine 6-phosphate => N-Acetyl-D-glucosamine 6-phosphate + CoA + H+ in the cytoplasm. N acetylglucosamine 6 phosphate synthase (EC 2.3.1.4), no gene assigned.
- N-Acetyl-D-glucosamine 6-phosphate => N-Acetyl-D-glucosamine 1-phosphate in the cytoplasm. Phosphoacetylglucosamine mutase (EC 5.4.2.3), no gene assigned.

Arabinose Metabolism
- D Arabinose + NADP+ => D Arabinono 1 4 lactone + H+ + NADPH in the cytoplasm. D arabinose 1 dehydrogenase  NADP (EC 1.1.1.117), no gene assigned.
- D Arabinose + NAD+ => D Arabinono 1 4 lactone + H+ + NADH in the cytoplasm. ARAB1D1 (EC 1.1.1.117, 1.1.1.116), no gene assigned.

Teichoic acid biosynthesis
- CTP + Glycerol 3-phosphate + H+ => CDPglycerol + Diphosphate in the cytoplasm. Glycerol-3-phosphate cytidylyltransferase (EC 2.7.7.39), no gene assigned.

Gluconeogenesis
- H+ + Lipoamide + Pyruvate => S-Acetyldihydrolipoamide + CO2 in the cytoplasm. Pyruvate dehydrogenase (lipoamide) (EC 1.2.4.1), no gene assigned.

ATP-driven transport
- L-Arginine [extracellular] + ATP [cytoplasm] + H2O [cytoplasm] => ADP [cytoplasm] + L-Arginine [cytoplasm] + H+ [cytoplasm] + Phosphate [cytoplasm]. L-arginine transport via ABC system (EC 3.6.3.21), no gene assigned.

Lipid & Cell Wall Metabolism
- 3-hydroxy-geranyl diphsophate + Isopentenyl diphosphate => 3-hydroxy-farnesyl diphosphate + Diphosphate in the cytoplasm. GRTT2, no gene assigned.
- 3-hydroxy-farnesyl diphosphate + Isopentenyl diphosphate => 3-hydroxy-geranylgeranyl diphosphate + Diphosphate in the cytoplasm. FRTT2, no gene assigned.

Drug metabolism - other enzymes
- Oxidized flavoprotein (cytochrome P-450) + H+ + NADPH => Reduced flavoprotein (cytochrome P-450) + NADP+ in the cytoplasm. Cytochrome P-450 reductase, cytosol (EC 1.6.2.4), no gene assigned.

Nitrogen metabolism
- H+ + NADH + Nitrate => H2O + NAD+ + Nitrite in the cytoplasm. Nitrate reductase (NADH) (EC 1.7.1.1, 1.7.1.2), no gene assigned.

Benzoate degradation
- CoA + 3-Oxoadipyl-CoA => Acetyl-CoA + Succinyl-CoA in the cytoplasm. 3-oxoadipyl-CoA thiolase (EC 2.3.1.16, 2.3.1.174), no gene assigned.

Pyruvate metabolism
- Acetate + ATP + CoA => Acetyl-CoA + AMP + Diphosphate in the cytoplasm. Acetyl-CoA synthetase (EC 6.2.1.1), no gene assigned.
- 2-(alpha-Hydroxyethyl)thiamine diphosphate + Lipoamide => S-Acetyldihydrolipoamide + Thiamine diphosphate in the cytoplasm. Pyruvate dehydrogenase (lipoamide), mitochondrial irreversible (EC 1.2.4.1), no gene assigned.

Glycine and Serine Metabolism
- L-Serine + 5,6,7,8-Tetrahydrofolate <=> Glycine + H2O + 5,10-Methylenetetrahydrofolate in the cytoplasm. Glycine hydroxymethyltransferase, reversible (EC 2.1.2.1), no gene assigned.
- Acetyl-CoA + Glycine => L-2-Amino-3-oxobutanoate + CoA in the cytoplasm. Glycine C-acetyltransferase (EC 2.3.1.37, 2.3.1.29), no gene assigned.

ROS Detoxification
- 2 H+ + 2 Superoxide anion => Hydrogen peroxide + O2 in the cytoplasm. Superoxide dismutase (EC 1.15.1.1), no gene assigned.

Cofactor and Prosthetic Group Metabolism
- Hydrogen peroxide + Reduced thioredoxin => 2 H2O + Oxidized thioredoxin in the cytoplasm. Hydrogen peroxide reductase (thioredoxin) (EC 1.11.1.16, 1.11.1.15), no gene assigned.

Pentose and glucuronate interconversions
- L-Arabinose + H+ + NADPH => L Arabinitol + NADP+ in the cytoplasm. Arabinose reductase (EC 1.1.1.2, 1.1.1.21), no gene assigned.
- H2O + UDP-D-glucuronate => D-Glucuronate + H+ + UDP in the cytoplasm. UDP-glucuronate glucuronohydrolase (EC 2.4.1.17), encoded by AAJ76_6600014704.

Riboflavin metabolism
- 2 5 diamino 6 ribitylamino 4 3H pyrimidinone 5 phosphate + H2O + H+ => 5-Amino-6-(5'-phosphoribitylamino)uracil + Ammonium in the cytoplasm. 2 5 diamino 6 ribitylamino 4 3H  pyrimidinone 5  phosphate deaminase, no gene assigned.

Cholesterol metabolism
- Farnesyl diphosphate + Isopentenyl diphosphate => Geranylgeranyl diphosphate + Diphosphate in the cytoplasm. Farnesyltranstransferase (EC 2.5.1.29), no gene assigned.
- CoA + H+ + Hydroxymethylglutaryl CoA C27H39N7O20P3S => Acetoacetyl-CoA + Acetyl-CoA + H2O in the cytoplasm. Hydroxymethylglutaryl CoA synthase (EC 2.3.3.10), no gene assigned.

Xylose Metabolism
- H+ + NADPH + D-Xylose => NADP+ + Xylitol in the cytoplasm. Xylose reductase (EC 1.1.1.21, 1.1.1.307), no gene assigned.

Pyrimidine metabolism
- H2O + UTP => H+ + Phosphate + UDP in the cytoplasm. Nucleoside-triphosphatase (UTP) (EC 3.1.3.2, 3.6.1.5, 3.6.1.39, 3.6.1.15), no gene assigned.

Starch and sucrose metabolism
- H2O + Trehalose => 2 D-Glucose in the extracellular. Alpha,alpha-trehalase (EC 3.2.1.28), no gene assigned.
- Alpha-D-glucose 6 phosphate + UDPglucose => H+ + Alpha,alpha'-Trehalose 6-phosphate + UDP in the cytoplasm. UDPglucose:D-glucose-6-phosphate 1-alpha-D-glucosyltransferase (EC 2.4.1.15), encoded by AAJ76_500020153.

Amino sugar and nucleotide sugar metabolism
- Beta-D-Fructose 6-phosphate + L-Glutamine => D-Glucosamine 6-phosphate + L-Glutamate in the cytoplasm. L-glutamine:D-fructose-6-phosphate isomerase (deaminating) (EC 2.6.1.16), no gene assigned.

Carbohydrates and related molecules
- L-Arabinose + H+ + NADPH => L Arabinitol + NADP+ in the cytoplasm. Arabinose reductase (EC 1.1.1.2, 1.1.1.21), no gene assigned.

Phosphate and sulfur
- 3 H2O + Hydrogen sulfide + 3 NADP+ => 4 H+ + 3 NADPH + Sulfite in the cytoplasm. Sulfite reductase  NADPH2 (EC 1.8.1.2), no gene assigned.

Complex Alcohol Metabolism
- 2 methylbutyraldehyde + H+ + NADPH => 2 methyl 1 butanol + NADP+ in the cytoplasm. Aldehyde dehydrogenase  2 methylbutanol  NADP (EC 1.1.1.2, 1.1.1.21), no gene assigned.

Other Amino Acid Metabolism
- Glycylpeptide + Tetradecanoyl-CoA (n-C14:0CoA) => CoA + N Tetradecanoylglycylpeptide in the cytoplasm. Glycylpeptide N tetradecanoyltransferase (EC 2.3.1.97), no gene assigned.

Phospholipid Metabolism
- H2O + 0.005 Phosphatidylcholine yeast specific => 0.02 Decanoate (n-C10:0) + 0.06 Dodecanoate (n-C12:0) + 0.5 Sn-Glycero-3-phosphocholine + H+ + 0.27 Hexadecanoate (n-C16:0) + 0.17 Hexadecenoate (n-C16:1) + 0.05 Octadecanoate (n-C18:0) + 0.24 Octadecenoate (n-C18:1) + 0.09 Octadecadienoate n C182 + 0.1 Tetradecanoate (n-C14:0) in the cytoplasm. Phospholipase B  phosphatidylcholine   yeast specific, no gene assigned.

Sphingolipid metabolism
- H+ + Palmitoyl-CoA (n-C16:0CoA) + L-Serine => 3 Dehydrosphinganine + CO2 + CoA in the cytoplasm. Serine C palmitoyltransferase (EC 2.3.1.50), no gene assigned.
- 3 Dehydrosphinganine + H+ + NADPH => NADP+ + Sphinganine in the cytoplasm. 3 Dehydrosphinganine reductase (EC 1.1.1.102), encoded by AAJ76_100081442.

Quinone Biosynthesis
- 4-Hydroxybenzoate + All-trans-Octaprenyl diphosphate (5 repeating units) => 3 Hexaprenyl 4 hydroxybenzoate + Diphosphate in the cytoplasm. HBZOPT6, no gene assigned.
- 2-Octaprenyl-6-hydroxyphenol (5 repeating units) + S-Adenosyl-L-methionine => 2-Octaprenyl-6-methoxyphenol (5 repeating units) + S-Adenosyl-L-homocysteine + H+ in the cytoplasm. OHPHM6n, no gene assigned.

Nitrite metabolism
- Nitrate + Reduced thioredoxin => H2O + Nitrite + Oxidized thioredoxin in the cytoplasm. NTRARz, no gene assigned.

Cell wall
- 2400 D-Alanine + 2400 ATP + 2400 CDPglycerol + Diglucosyl 1 2 diacylglycerol + 2400 H2O => 2400 AMP + 2400 CMP + 4800 H+ + Lipoteichoic acid n24 linked D alanine substituted + 2400 Diphosphate in the cytoplasm. Lipoteichoic acid synthesis  n24   unliked  D alanine substituted, no gene assigned.

Anaplerotic Reactions
- H2O + Diphosphate => H+ + 2 Phosphate in the cytoplasm. Inorganic diphosphatase (EC 3.6.1.1), no gene assigned.
- CO2 + H2O + Phosphoenolpyruvate => H+ + Oxaloacetate + Phosphate in the cytoplasm. Phosphoenolpyruvate carboxylase (EC 4.1.1.31), no gene assigned.

Translation
- 2 H+ + Alpha-D-Ribose 5-phosphate + Uracil => H2O + Pseudouridine 5 phosphate C9H11N2O9P in the cytoplasm. Pseudouridylate synthase, no gene assigned.

Central Metabolism
- FAD + Glycerol 3-phosphate => Dihydroxyacetone phosphate + FADH2 in the cytoplasm. Glycerol-3-phosphate dehydrogenase (FAD) (EC 1.1.5.3, 1.1.99.5), no gene assigned.
- ATP + Phosphate + Pyruvate => AMP + H+ + Phosphoenolpyruvate + Diphosphate in the cytoplasm. Pyruvate,phosphate dikinase. (EC 2.7.9.1), no gene assigned.

N-Glycan biosynthesis
- Dolichol phosphate C15H27O4P + GDP-D-mannose => Dolichyl phosphate D mannose + GDP in the cytoplasm. Dolichyl-phosphate beta-D-mannosyltransferase, no gene assigned.

Alternate Carbon, Butanediol Metabolism
- R Acetoin + CoA + NAD+ => Acetaldehyde + Acetyl-CoA + H+ + NADH in the cytoplasm. Acetoin dehydrogenase, no gene assigned.

Vitamins and Cofactor Biosynthesis
- CoA + H2O => 2 H+ + Pantetheine 4'-phosphate + Adenosine 3',5'-bisphosphate in the cytoplasm. Acyl Carrier Protein Synthase (EC 3.6.1.-), encoded by AAJ76_1000133260 or AAJ76_70005168 or AAJ76_800037613 or AAJ76_900024232 or AAJ76_10200011693 or AAJ76_1740004145.

Citrate cycle (TCA cycle)
- Isocitrate + NADP+ => Oxalatosuccinate(3-) + H+ + NADPH in the cytoplasm. Isocitrate:NADP+ oxidoreductase (decarboxylating) Citrate cycle (TCA cycle) EC:1.1.1.42, encoded by AAJ76_300014307 or AAJ76_1000040158 or AAJ76_1600023921 or AAJ76_6000017789.

TETRAHYDROBIOPTERIN METABOLISM
- 2,5-Diaminopyrimidine nucleoside triphosphate + 4 H+ => 2,5-Diamino-6-(5-triphosphoryl-3,4-trihydroxy-2-oxopentyl)- amino-4-oxopyrimidine in the cytoplasm. GTP 7,8-8,9-dihydrolase Folate biosynthesis EC:3.5.4.16, encoded by AAJ76_2300015939.

Tyrosine, Tryptophan, and Phenylalanine Metabolism
- Anthranilate + 5-Phospho-alpha-D-ribose 1-diphosphate => Diphosphate + N-(5-Phospho-D-ribosyl)anthranilate in the cytoplasm. Anthranilate phosphoribosyltransferase (EC 2.4.2.18), encoded by AAJ76_2800037781.

NAD Metabolism
- H2O + Nicotinate D-ribonucleotide => Nicotinate D-ribonucleoside + Phosphate in the cytoplasm. 5'-nucleotidase (EC 3.1.3.5, 3.1.3.-), encoded by AAJ76_3200034630.

Threonine and Lysine Metabolism
- L 2 Aminoadipate 6 semialdehyde + L-Glutamate + H+ + NADPH => H2O + NADP+ + L Saccharopine in the cytoplasm. Saccharopine dehydrogenase  NADP  L glutamate forming (EC 1.5.1.10, 1.5.1.9), encoded by AAJ76_340005691.

Aromatic Acid Breakdown
- H2O + Phenylacetyl-CoA => CoA + Phenylacetic acid in the cytoplasm. Phenylacetyl CoA thioesterase (EC 3.1.2.-, 3.1.2.23, 3.1.2.20), encoded by AAJ76_3800012837.

Energy Metabolism
- 3 ADP [cytoplasm] + 10 H+ [extracellular] + 3 Phosphate [cytoplasm] => 3 ATP [cytoplasm] + 3 H2O [cytoplasm] + 7 H+ [cytoplasm]. ATP synthase (10 protons for three ATP), no gene assigned.

Pyruvate metabolism;Glyoxylate metabolism
- 2 Reduced ferredoxin => 2 Oxidized ferredoxin + Hydrogen + 2 H+ in the cytoplasm. (FeFe)-hydrogenase, cytoplasm (EC 1.12.7.2, 1.12.99.-), no gene assigned.

Glycolysis/Gluconeogensis/Butanoate metabolism
- H+ + Pyruvate + Thiamine diphosphate => 2-(alpha-Hydroxyethyl)thiamine diphosphate + CO2 in the cytoplasm. Acetolactate synthase (step 1), no gene assigned.

Phosphoglycerolipid metabolism
- CTP + H+ + 1-(9Z)-octadecenoyl,2-hexadecanoyl-sn-glycerol 3-phosphate => CDP-1-(11Z)-octadecenoyl,2-hexadecanoyl-sn-glycerol + Diphosphate in the cytoplasm. CDP-diacylglycerol synthase (18:1(9Z)/16:0), no gene assigned.

Folate Metabolism
- H2O + 5,10-Methenyltetrahydrofolate => 5-Formyltetrahydrofolate + H+ in the cytoplasm. Tetrahydrofolate aminomethyltransferase (EC 2.1.2.10), no gene assigned.
- Glycine + NAD+ + 5,6,7,8-Tetrahydrofolate => CO2 + 5,10-Methylenetetrahydrofolate + NADH + Ammonium in the cytoplasm. Glycine Cleavage System (EC 1.4.4.2, 1.8.1.4, 2.1.2.10), no gene assigned.

Amino acids and related molecules
- Reduced glutathione + H2O => Cys Gly + L-Glutamate in the extracellular. Gamma glutamyltransferase (EC 3.4.19.13), no gene assigned.

Phenylalanine, tyrosine and tryptophan biosynthesis
- Anthranilate + 5-Phospho-alpha-D-ribose 1-diphosphate => H+ + Diphosphate + N-(5-Phospho-D-ribosyl)anthranilate in the cytoplasm. N-(5-Phospho-D-ribosyl)anthranilate:pyrophosphate phosphoribosyl-transferase (EC 2.4.2.18), encoded by AAJ76_2800037781.

Starch metabolism
- ATP + D-Glucose 1-phosphate => ADPglucose + Diphosphate in the cytoplasm. Glucose-1-phosphate adenylyltransferase (chloroplast) (EC 2.7.7.27), encoded by AAJ76_900014356 or AAJ76_1500048421.

Porphyrin and chlorophyll metabolism
- Heme O C49H56FeN4O5 + NADH + O2 => H2O + Heme A C49H55FeN4O6 + NAD+ in the cytoplasm. Heme O monooxygenase  mitochondrial, no gene assigned.

Lysine metabolism
- H2O + NADP+ + L Saccharopine => L 2 Aminoadipate 6 semialdehyde + L-Glutamate + H+ + NADPH in the cytoplasm. Saccharopine dehydrogenase (NAD, L-glutamate forming), mitochondrial (EC 1.5.1.10, 1.5.1.9), encoded by AAJ76_340005691.

Biosynthesis of steroids
- Dimethylallyl diphosphate + Isopentenyl diphosphate => Geranyl diphosphate + H+ + Diphosphate in the cytoplasm. Geranyl pyrophosphate synthase, chloroplast (EC 2.5.1.1), encoded by AAJ76_1000186637 or AAJ76_3700034885.
- Geranyl diphosphate + Isopentenyl diphosphate => Farnesyl diphosphate + H+ + Diphosphate in the cytoplasm. Farnesyl pyrophosphate synthase, chloroplast (EC 2.5.1.10), no gene assigned.

Carbon fixation
- Dihydroxyacetone phosphate + D-Erythrose 4-phosphate => Sedoheptulose 1,7-bisphosphate in the cytoplasm. Sedoheptulose 1,7-bisphosphate D-glyceraldehyde-3-phosphate-lyase (EC 4.1.2.13), no gene assigned.

Glycolysis / Gluconeogenesis;Alanine and aspartate metabolism
- 2-(alpha-Hydroxyethyl)thiamine diphosphate + Lipoamide => S-Acetyldihydrolipoamide + Thiamine diphosphate in the cytoplasm. Pyruvate dehydrogenase (lipoamide), chloroplast irreversible (EC 1.2.4.1), no gene assigned.

Glucan Metabolism
- Beta-1,3/1,4-glucan (Barley, n=6, Glc beta1->3,4 Glc) + 5 H2O => 6 D-Glucose in the cytoplasm. Glucan hydrolysis by beta-1,4- and beta-1,3 glucosidase, no gene assigned.
- Beta-1,3/1,4-glucan (Barley, n=1500, Glc beta1->3,4 Glc) + 249 H2O => 250 Beta-1,3/1,4-glucan (Barley, n=6, Glc beta1->3,4 Glc) in the extracellular. Glucan hydrolysis by beta-1,4- and beta-1,3 glucosidase, no gene assigned.

Citric Acid Cycle
- Fumarate + H2O => L-Malate in the cytoplasm. Fumarase (EC 4.2.1.2), no gene assigned.

Vitamin B6 metabolism
- Pyridoxamine + Pyruvate => L-Alanine + Pyridoxal in the cytoplasm. Pyridoxamine-pyruvic transaminase, no gene assigned.

Urea cycle/amino group metabolism
- L-Arginine + H2O => Ornithine + Urea CH4N2O in the cytoplasm. Arginase (EC 3.5.3.1), no gene assigned.

Vitamins & Cofactor Biosynthesis
- L-Malate + NADP+ => H+ + NADPH + Oxaloacetate in the cytoplasm. MDHy (EC 1.1.1.299, 1.1.1.82), no gene assigned.

Pyridoxine Metabolism
- 2 H2O + Ammonium + 0.5 O2 + Pyridoxal => 2 Hydrogen peroxide + Pyridoxamine in the cytoplasm. Pyridoxal oxidase (EC 1.4.3.5), no gene assigned.

UREA CYCLE
- H2O + 2 H+ + Urea CH4N2O => CO2 + 2 Ammonium in the cytoplasm. Urease (EC 3.5.1.5), no gene assigned.